UDP-glucuronosyltransferase 1-1 (gene UGT1A1, UniProt P22309, HMDBP00483, locus 2q37); also called Bilirubin-specific UDPGT isozyme 1, UDP-glucuronosyltransferase 1-A, UDP-glucuronosyltransferase 1A1, UDPGT 1-1, UGT-1A, UGT1*1, UGT1-01, UGT1.1, UGT1A, hUG-BR1 (part 24 of 26)

Organism: Homo sapiens

Reactions
2-(3-hydroxy-5-methoxyphenyl)-6-methoxy-1-benzofuran-4,5-diol = 3,4,5-trihydroxy-6-{[4-hydroxy-2-(3-hydroxy-5-methoxyphenyl)-6-methoxy-1-benzofuran-5-yl]oxy}oxane-2-carboxylic acid (predicted data)
2-(3-hydroxy-5-methoxyphenyl)-6-methoxy-1-benzofuran-4,5-diol = 6-[3-(4,5-dihydroxy-6-methoxy-1-benzofuran-2-yl)-5-methoxyphenoxy]-3,4,5-trihydroxyoxane-2-carboxylic acid (predicted data)
2-(3-hydroxyphenyl)-6-methoxy-1-benzofuran-5-ol = 3,4,5-trihydroxy-6-{[2-(3-hydroxyphenyl)-6-methoxy-1-benzofuran-5-yl]oxy}oxane-2-carboxylic acid (predicted data)
2-(3-hydroxyphenyl)-6-methoxy-1-benzofuran-5-ol = 3,4,5-trihydroxy-6-[3-(5-hydroxy-6-methoxy-1-benzofuran-2-yl)phenoxy]oxane-2-carboxylic acid (predicted data)
Morin = 6-{[2-(2,4-dihydroxyphenyl)-3,5-dihydroxy-4-oxo-4H-chromen-7-yl]oxy}-3,4,5-trihydroxyoxane-2-carboxylic acid (predicted data)
Morin = 6-{[2-(2,4-dihydroxyphenyl)-3,7-dihydroxy-4-oxo-4H-chromen-5-yl]oxy}-3,4,5-trihydroxyoxane-2-carboxylic acid (predicted data)
Morin = 6-{[2-(2,4-dihydroxyphenyl)-5,7-dihydroxy-4-oxo-4H-chromen-3-yl]oxy}-3,4,5-trihydroxyoxane-2-carboxylic acid (predicted data)
Morin = 3,4,5-trihydroxy-6-[5-hydroxy-2-(3,5,7-trihydroxy-4-oxo-4H-chromen-2-yl)phenoxy]oxane-2-carboxylic acid (predicted data)
Morin = 3,4,5-trihydroxy-6-[3-hydroxy-4-(3,5,7-trihydroxy-4-oxo-4H-chromen-2-yl)phenoxy]oxane-2-carboxylic acid (predicted data)
2-(2,4-dihydroxyphenyl)-3,5,6,7-tetrahydroxy-4H-chromen-4-one = 6-{[2-(2,4-dihydroxyphenyl)-3,5,7-trihydroxy-4-oxo-4H-chromen-6-yl]oxy}-3,4,5-trihydroxyoxane-2-carboxylic acid (predicted data)
2-(2,4-dihydroxyphenyl)-3,5,6,7-tetrahydroxy-4H-chromen-4-one = 6-{[2-(2,4-dihydroxyphenyl)-3,5,6-trihydroxy-4-oxo-4H-chromen-7-yl]oxy}-3,4,5-trihydroxyoxane-2-carboxylic acid (predicted data)
2-(2,4-dihydroxyphenyl)-3,5,6,7-tetrahydroxy-4H-chromen-4-one = 6-{[2-(2,4-dihydroxyphenyl)-3,6,7-trihydroxy-4-oxo-4H-chromen-5-yl]oxy}-3,4,5-trihydroxyoxane-2-carboxylic acid (predicted data)
2-(2,4-dihydroxyphenyl)-3,5,6,7-tetrahydroxy-4H-chromen-4-one = 6-{[2-(2,4-dihydroxyphenyl)-5,6,7-trihydroxy-4-oxo-4H-chromen-3-yl]oxy}-3,4,5-trihydroxyoxane-2-carboxylic acid (predicted data)
2-(2,4-dihydroxyphenyl)-3,5,6,7-tetrahydroxy-4H-chromen-4-one = 3,4,5-trihydroxy-6-[5-hydroxy-2-(3,5,6,7-tetrahydroxy-4-oxo-4H-chromen-2-yl)phenoxy]oxane-2-carboxylic acid (predicted data)
2-(2,4-dihydroxyphenyl)-3,5,6,7-tetrahydroxy-4H-chromen-4-one = 3,4,5-trihydroxy-6-[3-hydroxy-4-(3,5,6,7-tetrahydroxy-4-oxo-4H-chromen-2-yl)phenoxy]oxane-2-carboxylic acid (predicted data)
3,5,7-trihydroxy-2-(2,4,5-trihydroxyphenyl)-4H-chromen-4-one = 6-[2,4-dihydroxy-5-(3,5,7-trihydroxy-4-oxo-4H-chromen-2-yl)phenoxy]-3,4,5-trihydroxyoxane-2-carboxylic acid (predicted data)
3,5,7-trihydroxy-2-(2,4,5-trihydroxyphenyl)-4H-chromen-4-one = 6-{[3,5-dihydroxy-4-oxo-2-(2,4,5-trihydroxyphenyl)-4H-chromen-7-yl]oxy}-3,4,5-trihydroxyoxane-2-carboxylic acid (predicted data)
3,5,7-trihydroxy-2-(2,4,5-trihydroxyphenyl)-4H-chromen-4-one = 6-{[3,7-dihydroxy-4-oxo-2-(2,4,5-trihydroxyphenyl)-4H-chromen-5-yl]oxy}-3,4,5-trihydroxyoxane-2-carboxylic acid (predicted data)
3,5,7-trihydroxy-2-(2,4,5-trihydroxyphenyl)-4H-chromen-4-one = 6-{[5,7-dihydroxy-4-oxo-2-(2,4,5-trihydroxyphenyl)-4H-chromen-3-yl]oxy}-3,4,5-trihydroxyoxane-2-carboxylic acid (predicted data)
3,5,7-trihydroxy-2-(2,4,5-trihydroxyphenyl)-4H-chromen-4-one = 6-[4,5-dihydroxy-2-(3,5,7-trihydroxy-4-oxo-4H-chromen-2-yl)phenoxy]-3,4,5-trihydroxyoxane-2-carboxylic acid (predicted data)
3,5,7-trihydroxy-2-(2,4,5-trihydroxyphenyl)-4H-chromen-4-one = 6-[2,5-dihydroxy-4-(3,5,7-trihydroxy-4-oxo-4H-chromen-2-yl)phenoxy]-3,4,5-trihydroxyoxane-2-carboxylic acid (predicted data)
3,5,7-trihydroxy-2-(2,3,4-trihydroxyphenyl)-4H-chromen-4-one = 6-[2,6-dihydroxy-3-(3,5,7-trihydroxy-4-oxo-4H-chromen-2-yl)phenoxy]-3,4,5-trihydroxyoxane-2-carboxylic acid (predicted data)
3,5,7-trihydroxy-2-(2,3,4-trihydroxyphenyl)-4H-chromen-4-one = 6-{[3,5-dihydroxy-4-oxo-2-(2,3,4-trihydroxyphenyl)-4H-chromen-7-yl]oxy}-3,4,5-trihydroxyoxane-2-carboxylic acid (predicted data)
3,5,7-trihydroxy-2-(2,3,4-trihydroxyphenyl)-4H-chromen-4-one = 6-{[3,7-dihydroxy-4-oxo-2-(2,3,4-trihydroxyphenyl)-4H-chromen-5-yl]oxy}-3,4,5-trihydroxyoxane-2-carboxylic acid (predicted data)
3,5,7-trihydroxy-2-(2,3,4-trihydroxyphenyl)-4H-chromen-4-one = 6-{[5,7-dihydroxy-4-oxo-2-(2,3,4-trihydroxyphenyl)-4H-chromen-3-yl]oxy}-3,4,5-trihydroxyoxane-2-carboxylic acid (predicted data)
3,5,7-trihydroxy-2-(2,3,4-trihydroxyphenyl)-4H-chromen-4-one = 6-[2,3-dihydroxy-6-(3,5,7-trihydroxy-4-oxo-4H-chromen-2-yl)phenoxy]-3,4,5-trihydroxyoxane-2-carboxylic acid (predicted data)
3,5,7-trihydroxy-2-(2,3,4-trihydroxyphenyl)-4H-chromen-4-one = 6-[2,3-dihydroxy-4-(3,5,7-trihydroxy-4-oxo-4H-chromen-2-yl)phenoxy]-3,4,5-trihydroxyoxane-2-carboxylic acid (predicted data)
2-(2,4-dihydroxyphenyl)-3,5,7-trihydroxy-3,4-dihydro-2H-1-benzopyran-4-one = 6-{[2-(2,4-dihydroxyphenyl)-3,5-dihydroxy-4-oxo-3,4-dihydro-2H-1-benzopyran-7-yl]oxy}-3,4,5-trihydroxyoxane-2-carboxylic acid (predicted data)
2-(2,4-dihydroxyphenyl)-3,5,7-trihydroxy-3,4-dihydro-2H-1-benzopyran-4-one = 6-{[2-(2,4-dihydroxyphenyl)-3,7-dihydroxy-4-oxo-3,4-dihydro-2H-1-benzopyran-5-yl]oxy}-3,4,5-trihydroxyoxane-2-carboxylic acid (predicted data)
2-(2,4-dihydroxyphenyl)-3,5,7-trihydroxy-3,4-dihydro-2H-1-benzopyran-4-one = 3,4,5-trihydroxy-6-[5-hydroxy-2-(3,5,7-trihydroxy-4-oxo-3,4-dihydro-2H-1-benzopyran-2-yl)phenoxy]oxane-2-carboxylic acid (predicted data)
2-(2,4-dihydroxyphenyl)-3,5,7-trihydroxy-3,4-dihydro-2H-1-benzopyran-4-one = 3,4,5-trihydroxy-6-[3-hydroxy-4-(3,5,7-trihydroxy-4-oxo-3,4-dihydro-2H-1-benzopyran-2-yl)phenoxy]oxane-2-carboxylic acid (predicted data)
3-(2,4-dihydroxyphenyl)-1-(2,4,6-trihydroxyphenyl)propane-1,2-dione = 6-{2-[3-(2,4-dihydroxyphenyl)-2-oxopropanoyl]-3,5-dihydroxyphenoxy}-3,4,5-trihydroxyoxane-2-carboxylic acid (predicted data)
3-(2,4-dihydroxyphenyl)-1-(2,4,6-trihydroxyphenyl)propane-1,2-dione = 6-{4-[3-(2,4-dihydroxyphenyl)-2-oxopropanoyl]-3,5-dihydroxyphenoxy}-3,4,5-trihydroxyoxane-2-carboxylic acid (predicted data)
3-(2,4-dihydroxyphenyl)-1-(2,4,6-trihydroxyphenyl)propane-1,2-dione = 6-{2-[2,3-dioxo-3-(2,4,6-trihydroxyphenyl)propyl]-5-hydroxyphenoxy}-3,4,5-trihydroxyoxane-2-carboxylic acid (predicted data)
3-(2,4-dihydroxyphenyl)-1-(2,4,6-trihydroxyphenyl)propane-1,2-dione = 6-{4-[2,3-dioxo-3-(2,4,6-trihydroxyphenyl)propyl]-3-hydroxyphenoxy}-3,4,5-trihydroxyoxane-2-carboxylic acid (predicted data)
3-(2,4-dihydroxyphenyl)-2-oxopropanoic acid = 6-[2-(2-carboxy-2-oxoethyl)-5-hydroxyphenoxy]-3,4,5-trihydroxyoxane-2-carboxylic acid (predicted data)
3-(2,4-dihydroxyphenyl)-2-oxopropanoic acid = 6-[4-(2-carboxy-2-oxoethyl)-3-hydroxyphenoxy]-3,4,5-trihydroxyoxane-2-carboxylic acid (predicted data)
3-(2,4-dihydroxyphenyl)-2-oxopropanoic acid = 6-{[3-(2,4-dihydroxyphenyl)-2-oxopropanoyl]oxy}-3,4,5-trihydroxyoxane-2-carboxylic acid (predicted data)
2-(2,4-dihydroxyphenyl)-3,5,6,7-tetrahydroxy-3,4-dihydro-2H-1-benzopyran-4-one = 6-{[2-(2,4-dihydroxyphenyl)-3,5,7-trihydroxy-4-oxo-3,4-dihydro-2H-1-benzopyran-6-yl]oxy}-3,4,5-trihydroxyoxane-2-carboxylic acid (predicted data)
2-(2,4-dihydroxyphenyl)-3,5,6,7-tetrahydroxy-3,4-dihydro-2H-1-benzopyran-4-one = 6-{[2-(2,4-dihydroxyphenyl)-3,5,6-trihydroxy-4-oxo-3,4-dihydro-2H-1-benzopyran-7-yl]oxy}-3,4,5-trihydroxyoxane-2-carboxylic acid (predicted data)
2-(2,4-dihydroxyphenyl)-3,5,6,7-tetrahydroxy-3,4-dihydro-2H-1-benzopyran-4-one = 6-{[2-(2,4-dihydroxyphenyl)-3,6,7-trihydroxy-4-oxo-3,4-dihydro-2H-1-benzopyran-5-yl]oxy}-3,4,5-trihydroxyoxane-2-carboxylic acid (predicted data)
2-(2,4-dihydroxyphenyl)-3,5,6,7-tetrahydroxy-3,4-dihydro-2H-1-benzopyran-4-one = 3,4,5-trihydroxy-6-[5-hydroxy-2-(3,5,6,7-tetrahydroxy-4-oxo-3,4-dihydro-2H-1-benzopyran-2-yl)phenoxy]oxane-2-carboxylic acid (predicted data)
2-(2,4-dihydroxyphenyl)-3,5,6,7-tetrahydroxy-3,4-dihydro-2H-1-benzopyran-4-one = 3,4,5-trihydroxy-6-[3-hydroxy-4-(3,5,6,7-tetrahydroxy-4-oxo-3,4-dihydro-2H-1-benzopyran-2-yl)phenoxy]oxane-2-carboxylic acid (predicted data)
3-(2,4-dihydroxyphenyl)-1-(2,3,4,6-tetrahydroxyphenyl)propane-1,2-dione = 6-{3-[3-(2,4-dihydroxyphenyl)-2-oxopropanoyl]-2,4,6-trihydroxyphenoxy}-3,4,5-trihydroxyoxane-2-carboxylic acid (predicted data)
3-(2,4-dihydroxyphenyl)-1-(2,3,4,6-tetrahydroxyphenyl)propane-1,2-dione = 6-{2-[3-(2,4-dihydroxyphenyl)-2-oxopropanoyl]-3,4,5-trihydroxyphenoxy}-3,4,5-trihydroxyoxane-2-carboxylic acid (predicted data)
3-(2,4-dihydroxyphenyl)-1-(2,3,4,6-tetrahydroxyphenyl)propane-1,2-dione = 6-{4-[3-(2,4-dihydroxyphenyl)-2-oxopropanoyl]-2,3,5-trihydroxyphenoxy}-3,4,5-trihydroxyoxane-2-carboxylic acid (predicted data)
3-(2,4-dihydroxyphenyl)-1-(2,3,4,6-tetrahydroxyphenyl)propane-1,2-dione = 6-{2-[3-(2,4-dihydroxyphenyl)-2-oxopropanoyl]-3,5,6-trihydroxyphenoxy}-3,4,5-trihydroxyoxane-2-carboxylic acid (predicted data)
3-(2,4-dihydroxyphenyl)-1-(2,3,4,6-tetrahydroxyphenyl)propane-1,2-dione = 6-{2-[2,3-dioxo-3-(2,3,4,6-tetrahydroxyphenyl)propyl]-5-hydroxyphenoxy}-3,4,5-trihydroxyoxane-2-carboxylic acid (predicted data)
3-(2,4-dihydroxyphenyl)-1-(2,3,4,6-tetrahydroxyphenyl)propane-1,2-dione = 6-{4-[2,3-dioxo-3-(2,3,4,6-tetrahydroxyphenyl)propyl]-3-hydroxyphenoxy}-3,4,5-trihydroxyoxane-2-carboxylic acid (predicted data)
3,5,7-trihydroxy-2-(2,4,5-trihydroxyphenyl)-3,4-dihydro-2H-1-benzopyran-4-one = 6-[2,4-dihydroxy-5-(3,5,7-trihydroxy-4-oxo-3,4-dihydro-2H-1-benzopyran-2-yl)phenoxy]-3,4,5-trihydroxyoxane-2-carboxylic acid (predicted data)
3,5,7-trihydroxy-2-(2,4,5-trihydroxyphenyl)-3,4-dihydro-2H-1-benzopyran-4-one = 6-{[3,5-dihydroxy-4-oxo-2-(2,4,5-trihydroxyphenyl)-3,4-dihydro-2H-1-benzopyran-7-yl]oxy}-3,4,5-trihydroxyoxane-2-carboxylic acid (predicted data)
3,5,7-trihydroxy-2-(2,4,5-trihydroxyphenyl)-3,4-dihydro-2H-1-benzopyran-4-one = 6-{[3,7-dihydroxy-4-oxo-2-(2,4,5-trihydroxyphenyl)-3,4-dihydro-2H-1-benzopyran-5-yl]oxy}-3,4,5-trihydroxyoxane-2-carboxylic acid (predicted data)
3,5,7-trihydroxy-2-(2,4,5-trihydroxyphenyl)-3,4-dihydro-2H-1-benzopyran-4-one = 6-[4,5-dihydroxy-2-(3,5,7-trihydroxy-4-oxo-3,4-dihydro-2H-1-benzopyran-2-yl)phenoxy]-3,4,5-trihydroxyoxane-2-carboxylic acid (predicted data)
3,5,7-trihydroxy-2-(2,4,5-trihydroxyphenyl)-3,4-dihydro-2H-1-benzopyran-4-one = 6-[2,5-dihydroxy-4-(3,5,7-trihydroxy-4-oxo-3,4-dihydro-2H-1-benzopyran-2-yl)phenoxy]-3,4,5-trihydroxyoxane-2-carboxylic acid (predicted data)
3-(2,4,5-trihydroxyphenyl)-1-(2,4,6-trihydroxyphenyl)propane-1,2-dione = 6-{5-[2,3-dioxo-3-(2,4,6-trihydroxyphenyl)propyl]-2,4-dihydroxyphenoxy}-3,4,5-trihydroxyoxane-2-carboxylic acid (predicted data)
3-(2,4,5-trihydroxyphenyl)-1-(2,4,6-trihydroxyphenyl)propane-1,2-dione = 6-{3,5-dihydroxy-2-[2-oxo-3-(2,4,5-trihydroxyphenyl)propanoyl]phenoxy}-3,4,5-trihydroxyoxane-2-carboxylic acid (predicted data)
3-(2,4,5-trihydroxyphenyl)-1-(2,4,6-trihydroxyphenyl)propane-1,2-dione = 6-{3,5-dihydroxy-4-[2-oxo-3-(2,4,5-trihydroxyphenyl)propanoyl]phenoxy}-3,4,5-trihydroxyoxane-2-carboxylic acid (predicted data)
3-(2,4,5-trihydroxyphenyl)-1-(2,4,6-trihydroxyphenyl)propane-1,2-dione = 6-{2-[2,3-dioxo-3-(2,4,6-trihydroxyphenyl)propyl]-4,5-dihydroxyphenoxy}-3,4,5-trihydroxyoxane-2-carboxylic acid (predicted data)
3-(2,4,5-trihydroxyphenyl)-1-(2,4,6-trihydroxyphenyl)propane-1,2-dione = 6-{4-[2,3-dioxo-3-(2,4,6-trihydroxyphenyl)propyl]-2,5-dihydroxyphenoxy}-3,4,5-trihydroxyoxane-2-carboxylic acid (predicted data)
2-oxo-3-(2,4,5-trihydroxyphenyl)propanoic acid = 6-[5-(2-carboxy-2-oxoethyl)-2,4-dihydroxyphenoxy]-3,4,5-trihydroxyoxane-2-carboxylic acid (predicted data)
2-oxo-3-(2,4,5-trihydroxyphenyl)propanoic acid = 6-[2-(2-carboxy-2-oxoethyl)-4,5-dihydroxyphenoxy]-3,4,5-trihydroxyoxane-2-carboxylic acid (predicted data)
2-oxo-3-(2,4,5-trihydroxyphenyl)propanoic acid = 6-[4-(2-carboxy-2-oxoethyl)-2,5-dihydroxyphenoxy]-3,4,5-trihydroxyoxane-2-carboxylic acid (predicted data)
2-oxo-3-(2,4,5-trihydroxyphenyl)propanoic acid = 3,4,5-trihydroxy-6-{[2-oxo-3-(2,4,5-trihydroxyphenyl)propanoyl]oxy}oxane-2-carboxylic acid (predicted data)
3,5,7-trihydroxy-2-(2,3,4-trihydroxyphenyl)-3,4-dihydro-2H-1-benzopyran-4-one = 6-[2,6-dihydroxy-3-(3,5,7-trihydroxy-4-oxo-3,4-dihydro-2H-1-benzopyran-2-yl)phenoxy]-3,4,5-trihydroxyoxane-2-carboxylic acid (predicted data)
3,5,7-trihydroxy-2-(2,3,4-trihydroxyphenyl)-3,4-dihydro-2H-1-benzopyran-4-one = 6-{[3,5-dihydroxy-4-oxo-2-(2,3,4-trihydroxyphenyl)-3,4-dihydro-2H-1-benzopyran-7-yl]oxy}-3,4,5-trihydroxyoxane-2-carboxylic acid (predicted data)
3,5,7-trihydroxy-2-(2,3,4-trihydroxyphenyl)-3,4-dihydro-2H-1-benzopyran-4-one = 6-{[3,7-dihydroxy-4-oxo-2-(2,3,4-trihydroxyphenyl)-3,4-dihydro-2H-1-benzopyran-5-yl]oxy}-3,4,5-trihydroxyoxane-2-carboxylic acid (predicted data)
3,5,7-trihydroxy-2-(2,3,4-trihydroxyphenyl)-3,4-dihydro-2H-1-benzopyran-4-one = 6-[2,3-dihydroxy-6-(3,5,7-trihydroxy-4-oxo-3,4-dihydro-2H-1-benzopyran-2-yl)phenoxy]-3,4,5-trihydroxyoxane-2-carboxylic acid (predicted data)
3,5,7-trihydroxy-2-(2,3,4-trihydroxyphenyl)-3,4-dihydro-2H-1-benzopyran-4-one = 6-[2,3-dihydroxy-4-(3,5,7-trihydroxy-4-oxo-3,4-dihydro-2H-1-benzopyran-2-yl)phenoxy]-3,4,5-trihydroxyoxane-2-carboxylic acid (predicted data)
3-(2,3,4-trihydroxyphenyl)-1-(2,4,6-trihydroxyphenyl)propane-1,2-dione = 6-{3-[2,3-dioxo-3-(2,4,6-trihydroxyphenyl)propyl]-2,6-dihydroxyphenoxy}-3,4,5-trihydroxyoxane-2-carboxylic acid (predicted data)
3-(2,3,4-trihydroxyphenyl)-1-(2,4,6-trihydroxyphenyl)propane-1,2-dione = 6-{3,5-dihydroxy-2-[2-oxo-3-(2,3,4-trihydroxyphenyl)propanoyl]phenoxy}-3,4,5-trihydroxyoxane-2-carboxylic acid (predicted data)
3-(2,3,4-trihydroxyphenyl)-1-(2,4,6-trihydroxyphenyl)propane-1,2-dione = 6-{3,5-dihydroxy-4-[2-oxo-3-(2,3,4-trihydroxyphenyl)propanoyl]phenoxy}-3,4,5-trihydroxyoxane-2-carboxylic acid (predicted data)
3-(2,3,4-trihydroxyphenyl)-1-(2,4,6-trihydroxyphenyl)propane-1,2-dione = 6-{6-[2,3-dioxo-3-(2,4,6-trihydroxyphenyl)propyl]-2,3-dihydroxyphenoxy}-3,4,5-trihydroxyoxane-2-carboxylic acid (predicted data)
3-(2,3,4-trihydroxyphenyl)-1-(2,4,6-trihydroxyphenyl)propane-1,2-dione = 6-{4-[2,3-dioxo-3-(2,4,6-trihydroxyphenyl)propyl]-2,3-dihydroxyphenoxy}-3,4,5-trihydroxyoxane-2-carboxylic acid (predicted data)
2-oxo-3-(2,3,4-trihydroxyphenyl)propanoic acid = 6-[3-(2-carboxy-2-oxoethyl)-2,6-dihydroxyphenoxy]-3,4,5-trihydroxyoxane-2-carboxylic acid (predicted data)
2-oxo-3-(2,3,4-trihydroxyphenyl)propanoic acid = 6-[6-(2-carboxy-2-oxoethyl)-2,3-dihydroxyphenoxy]-3,4,5-trihydroxyoxane-2-carboxylic acid (predicted data)
2-oxo-3-(2,3,4-trihydroxyphenyl)propanoic acid = 6-[4-(2-carboxy-2-oxoethyl)-2,3-dihydroxyphenoxy]-3,4,5-trihydroxyoxane-2-carboxylic acid (predicted data)
2-oxo-3-(2,3,4-trihydroxyphenyl)propanoic acid = 3,4,5-trihydroxy-6-{[2-oxo-3-(2,3,4-trihydroxyphenyl)propanoyl]oxy}oxane-2-carboxylic acid (predicted data)
Mulberranol = 3,4,5-trihydroxy-6-{3-hydroxy-4-[4-hydroxy-2-(2-hydroxypropan-2-yl)-6-(3-methylbut-2-en-1-yl)-5-oxo-2H,3H,5H-furo[3,2-g]chromen-7-yl]phenoxy}oxane-2-carboxylic acid (predicted data)
Mulberranol = 3,4,5-trihydroxy-6-{5-hydroxy-2-[4-hydroxy-2-(2-hydroxypropan-2-yl)-6-(3-methylbut-2-en-1-yl)-5-oxo-2H,3H,5H-furo[3,2-g]chromen-7-yl]phenoxy}oxane-2-carboxylic acid (predicted data)
Mulberranol = 6-{[7-(2,4-dihydroxyphenyl)-2-(2-hydroxypropan-2-yl)-6-(3-methylbut-2-en-1-yl)-5-oxo-2H,3H,5H-furo[3,2-g]chromen-4-yl]oxy}-3,4,5-trihydroxyoxane-2-carboxylic acid (predicted data)
Myricanone = 3,4,5-trihydroxy-6-({15-hydroxy-16,17-dimethoxy-9-oxotricyclo[12.3.1.1²,⁶]nonadeca-1(17),2,4,6(19),14(18),15-hexaen-3-yl}oxy)oxane-2-carboxylic acid (predicted data)
Myricanone = 3,4,5-trihydroxy-6-({17-hydroxy-3,4-dimethoxy-11-oxotricyclo[12.3.1.1²,⁶]nonadeca-1(17),2,4,6(19),14(18),15-hexaen-5-yl}oxy)oxane-2-carboxylic acid (predicted data)
Hydroxymyricanone = 6-({8,15-dihydroxy-16,17-dimethoxy-9-oxotricyclo[12.3.1.1²,⁶]nonadeca-1(17),2,4,6(19),14(18),15-hexaen-3-yl}oxy)-3,4,5-trihydroxyoxane-2-carboxylic acid (predicted data)
Hydroxymyricanone = 6-({12,17-dihydroxy-3,4-dimethoxy-11-oxotricyclo[12.3.1.1²,⁶]nonadeca-1(17),2,4,6(19),14(18),15-hexaen-5-yl}oxy)-3,4,5-trihydroxyoxane-2-carboxylic acid (predicted data)
5-Deoxymyricanone = 6-({16,17-dimethoxy-9-oxotricyclo[12.3.1.1²,⁶]nonadeca-1(17),2,4,6(19),14(18),15-hexaen-3-yl}oxy)-3,4,5-trihydroxyoxane-2-carboxylic acid (predicted data)
Corymboside = 6-(4-{5,7-dihydroxy-4-oxo-8-[3,4,5-trihydroxy-6-(hydroxymethyl)oxan-2-yl]-6-(3,4,5-trihydroxyoxan-2-yl)-4H-chromen-2-yl}phenoxy)-3,4,5-trihydroxyoxane-2-carboxylic acid (predicted data)
Corymboside = 3,4,5-trihydroxy-6-{[7-hydroxy-2-(4-hydroxyphenyl)-4-oxo-8-[3,4,5-trihydroxy-6-(hydroxymethyl)oxan-2-yl]-6-(3,4,5-trihydroxyoxan-2-yl)-4H-chromen-5-yl]oxy}oxane-2-carboxylic acid (predicted data)
Corymboside = 3,4,5-trihydroxy-6-{[5-hydroxy-2-(4-hydroxyphenyl)-4-oxo-8-[3,4,5-trihydroxy-6-(hydroxymethyl)oxan-2-yl]-6-(3,4,5-trihydroxyoxan-2-yl)-4H-chromen-7-yl]oxy}oxane-2-carboxylic acid (predicted data)
2-(3,4-Dihydroxyphenyl)-5,6-dihydroxy-7-methoxy-4H-1-benzopyran-4-one = 6-[4-(5,6-dihydroxy-7-methoxy-4-oxo-4H-chromen-2-yl)-2-hydroxyphenoxy]-3,4,5-trihydroxyoxane-2-carboxylic acid (predicted data)
2-(3,4-Dihydroxyphenyl)-5,6-dihydroxy-7-methoxy-4H-1-benzopyran-4-one = 6-[5-(5,6-dihydroxy-7-methoxy-4-oxo-4H-chromen-2-yl)-2-hydroxyphenoxy]-3,4,5-trihydroxyoxane-2-carboxylic acid (predicted data)
2-(3,4-Dihydroxyphenyl)-5,6-dihydroxy-7-methoxy-4H-1-benzopyran-4-one = 6-{[2-(3,4-dihydroxyphenyl)-6-hydroxy-7-methoxy-4-oxo-4H-chromen-5-yl]oxy}-3,4,5-trihydroxyoxane-2-carboxylic acid (predicted data)
2-(3,4-Dihydroxyphenyl)-5,6-dihydroxy-7-methoxy-4H-1-benzopyran-4-one = 6-{[2-(3,4-dihydroxyphenyl)-5-hydroxy-7-methoxy-4-oxo-4H-chromen-6-yl]oxy}-3,4,5-trihydroxyoxane-2-carboxylic acid (predicted data)
6-Hydroxyluteolin = 3,4,5-trihydroxy-6-[2-hydroxy-4-(5,6,7-trihydroxy-4-oxo-4H-chromen-2-yl)phenoxy]oxane-2-carboxylic acid (predicted data)
6-Hydroxyluteolin = 3,4,5-trihydroxy-6-[2-hydroxy-5-(5,6,7-trihydroxy-4-oxo-4H-chromen-2-yl)phenoxy]oxane-2-carboxylic acid (predicted data)
6-Hydroxyluteolin = 6-{[2-(3,4-dihydroxyphenyl)-6,7-dihydroxy-4-oxo-4H-chromen-5-yl]oxy}-3,4,5-trihydroxyoxane-2-carboxylic acid (predicted data)
6-Hydroxyluteolin = 6-{[2-(3,4-dihydroxyphenyl)-5,7-dihydroxy-4-oxo-4H-chromen-6-yl]oxy}-3,4,5-trihydroxyoxane-2-carboxylic acid (predicted data)
6-Hydroxyluteolin = 6-{[2-(3,4-dihydroxyphenyl)-5,6-dihydroxy-4-oxo-4H-chromen-7-yl]oxy}-3,4,5-trihydroxyoxane-2-carboxylic acid (predicted data)
5,6-dihydroxy-7-methoxy-2-(3,4,5-trihydroxyphenyl)-4H-chromen-4-one = 6-[5-(5,6-dihydroxy-7-methoxy-4-oxo-4H-chromen-2-yl)-2,3-dihydroxyphenoxy]-3,4,5-trihydroxyoxane-2-carboxylic acid (predicted data)
5,6-dihydroxy-7-methoxy-2-(3,4,5-trihydroxyphenyl)-4H-chromen-4-one = 6-[4-(5,6-dihydroxy-7-methoxy-4-oxo-4H-chromen-2-yl)-2,6-dihydroxyphenoxy]-3,4,5-trihydroxyoxane-2-carboxylic acid (predicted data)
5,6-dihydroxy-7-methoxy-2-(3,4,5-trihydroxyphenyl)-4H-chromen-4-one = 3,4,5-trihydroxy-6-{[6-hydroxy-7-methoxy-4-oxo-2-(3,4,5-trihydroxyphenyl)-4H-chromen-5-yl]oxy}oxane-2-carboxylic acid (predicted data)
5,6-dihydroxy-7-methoxy-2-(3,4,5-trihydroxyphenyl)-4H-chromen-4-one = 3,4,5-trihydroxy-6-{[5-hydroxy-7-methoxy-4-oxo-2-(3,4,5-trihydroxyphenyl)-4H-chromen-6-yl]oxy}oxane-2-carboxylic acid (predicted data)
5,6-dihydroxy-7-methoxy-2-(2,3,4-trihydroxyphenyl)-4H-chromen-4-one = 6-[6-(5,6-dihydroxy-7-methoxy-4-oxo-4H-chromen-2-yl)-2,3-dihydroxyphenoxy]-3,4,5-trihydroxyoxane-2-carboxylic acid (predicted data)
5,6-dihydroxy-7-methoxy-2-(2,3,4-trihydroxyphenyl)-4H-chromen-4-one = 6-[4-(5,6-dihydroxy-7-methoxy-4-oxo-4H-chromen-2-yl)-2,3-dihydroxyphenoxy]-3,4,5-trihydroxyoxane-2-carboxylic acid (predicted data)
5,6-dihydroxy-7-methoxy-2-(2,3,4-trihydroxyphenyl)-4H-chromen-4-one = 6-[3-(5,6-dihydroxy-7-methoxy-4-oxo-4H-chromen-2-yl)-2,6-dihydroxyphenoxy]-3,4,5-trihydroxyoxane-2-carboxylic acid (predicted data)
5,6-dihydroxy-7-methoxy-2-(2,3,4-trihydroxyphenyl)-4H-chromen-4-one = 3,4,5-trihydroxy-6-{[6-hydroxy-7-methoxy-4-oxo-2-(2,3,4-trihydroxyphenyl)-4H-chromen-5-yl]oxy}oxane-2-carboxylic acid (predicted data)
5,6-dihydroxy-7-methoxy-2-(2,3,4-trihydroxyphenyl)-4H-chromen-4-one = 3,4,5-trihydroxy-6-{[5-hydroxy-7-methoxy-4-oxo-2-(2,3,4-trihydroxyphenyl)-4H-chromen-6-yl]oxy}oxane-2-carboxylic acid (predicted data)
5,6-dihydroxy-7-methoxy-2-(2,4,5-trihydroxyphenyl)-4H-chromen-4-one = 6-[2-(5,6-dihydroxy-7-methoxy-4-oxo-4H-chromen-2-yl)-4,5-dihydroxyphenoxy]-3,4,5-trihydroxyoxane-2-carboxylic acid (predicted data)
5,6-dihydroxy-7-methoxy-2-(2,4,5-trihydroxyphenyl)-4H-chromen-4-one = 6-[4-(5,6-dihydroxy-7-methoxy-4-oxo-4H-chromen-2-yl)-2,5-dihydroxyphenoxy]-3,4,5-trihydroxyoxane-2-carboxylic acid (predicted data)
5,6-dihydroxy-7-methoxy-2-(2,4,5-trihydroxyphenyl)-4H-chromen-4-one = 6-[5-(5,6-dihydroxy-7-methoxy-4-oxo-4H-chromen-2-yl)-2,4-dihydroxyphenoxy]-3,4,5-trihydroxyoxane-2-carboxylic acid (predicted data)
5,6-dihydroxy-7-methoxy-2-(2,4,5-trihydroxyphenyl)-4H-chromen-4-one = 3,4,5-trihydroxy-6-{[6-hydroxy-7-methoxy-4-oxo-2-(2,4,5-trihydroxyphenyl)-4H-chromen-5-yl]oxy}oxane-2-carboxylic acid (predicted data)
5,6-dihydroxy-7-methoxy-2-(2,4,5-trihydroxyphenyl)-4H-chromen-4-one = 3,4,5-trihydroxy-6-{[5-hydroxy-7-methoxy-4-oxo-2-(2,4,5-trihydroxyphenyl)-4H-chromen-6-yl]oxy}oxane-2-carboxylic acid (predicted data)
2-(1,3-dihydroxy-4-oxocyclohexa-2,5-dien-1-yl)-5,6-dihydroxy-7-methoxy-4H-chromen-4-one = 6-{[2-(1,3-dihydroxy-4-oxocyclohexa-2,5-dien-1-yl)-6-hydroxy-7-methoxy-4-oxo-4H-chromen-5-yl]oxy}-3,4,5-trihydroxyoxane-2-carboxylic acid (predicted data)
2-(1,3-dihydroxy-4-oxocyclohexa-2,5-dien-1-yl)-5,6-dihydroxy-7-methoxy-4H-chromen-4-one = 6-{[2-(1,3-dihydroxy-4-oxocyclohexa-2,5-dien-1-yl)-5-hydroxy-7-methoxy-4-oxo-4H-chromen-6-yl]oxy}-3,4,5-trihydroxyoxane-2-carboxylic acid (predicted data)
5,6-dihydroxy-2-(3-hydroxyphenyl)-7-methoxy-4H-chromen-4-one = 6-[3-(5,6-dihydroxy-7-methoxy-4-oxo-4H-chromen-2-yl)phenoxy]-3,4,5-trihydroxyoxane-2-carboxylic acid (predicted data)
5,6-dihydroxy-2-(3-hydroxyphenyl)-7-methoxy-4H-chromen-4-one = 3,4,5-trihydroxy-6-{[6-hydroxy-2-(3-hydroxyphenyl)-7-methoxy-4-oxo-4H-chromen-5-yl]oxy}oxane-2-carboxylic acid (predicted data)
5,6-dihydroxy-2-(3-hydroxyphenyl)-7-methoxy-4H-chromen-4-one = 3,4,5-trihydroxy-6-{[5-hydroxy-2-(3-hydroxyphenyl)-7-methoxy-4-oxo-4H-chromen-6-yl]oxy}oxane-2-carboxylic acid (predicted data)
2-(3,4-dihydroxyphenyl)-5,6,7-trihydroxy-3,4-dihydro-2H-1-benzopyran-4-one = 3,4,5-trihydroxy-6-[2-hydroxy-4-(5,6,7-trihydroxy-4-oxo-3,4-dihydro-2H-1-benzopyran-2-yl)phenoxy]oxane-2-carboxylic acid (predicted data)
2-(3,4-dihydroxyphenyl)-5,6,7-trihydroxy-3,4-dihydro-2H-1-benzopyran-4-one = 3,4,5-trihydroxy-6-[2-hydroxy-5-(5,6,7-trihydroxy-4-oxo-3,4-dihydro-2H-1-benzopyran-2-yl)phenoxy]oxane-2-carboxylic acid (predicted data)
2-(3,4-dihydroxyphenyl)-5,6,7-trihydroxy-3,4-dihydro-2H-1-benzopyran-4-one = 6-{[2-(3,4-dihydroxyphenyl)-6,7-dihydroxy-4-oxo-3,4-dihydro-2H-1-benzopyran-5-yl]oxy}-3,4,5-trihydroxyoxane-2-carboxylic acid (predicted data)
2-(3,4-dihydroxyphenyl)-5,6,7-trihydroxy-3,4-dihydro-2H-1-benzopyran-4-one = 6-{[2-(3,4-dihydroxyphenyl)-5,7-dihydroxy-4-oxo-3,4-dihydro-2H-1-benzopyran-6-yl]oxy}-3,4,5-trihydroxyoxane-2-carboxylic acid (predicted data)
2-(3,4-dihydroxyphenyl)-5,6,7-trihydroxy-3,4-dihydro-2H-1-benzopyran-4-one = 6-{[2-(3,4-dihydroxyphenyl)-5,6-dihydroxy-4-oxo-3,4-dihydro-2H-1-benzopyran-7-yl]oxy}-3,4,5-trihydroxyoxane-2-carboxylic acid (predicted data)
5,6,7-trihydroxy-2-(3-hydroxyphenyl)-4H-chromen-4-one = 3,4,5-trihydroxy-6-[3-(5,6,7-trihydroxy-4-oxo-4H-chromen-2-yl)phenoxy]oxane-2-carboxylic acid (predicted data)
5,6,7-trihydroxy-2-(3-hydroxyphenyl)-4H-chromen-4-one = 6-{[6,7-dihydroxy-2-(3-hydroxyphenyl)-4-oxo-4H-chromen-5-yl]oxy}-3,4,5-trihydroxyoxane-2-carboxylic acid (predicted data)
5,6,7-trihydroxy-2-(3-hydroxyphenyl)-4H-chromen-4-one = 6-{[5,7-dihydroxy-2-(3-hydroxyphenyl)-4-oxo-4H-chromen-6-yl]oxy}-3,4,5-trihydroxyoxane-2-carboxylic acid (predicted data)
5,6,7-trihydroxy-2-(3-hydroxyphenyl)-4H-chromen-4-one = 6-{[5,6-dihydroxy-2-(3-hydroxyphenyl)-4-oxo-4H-chromen-7-yl]oxy}-3,4,5-trihydroxyoxane-2-carboxylic acid (predicted data)
(2E)-3-(3,4-dihydroxyphenyl)-1-(2,3,4,6-tetrahydroxyphenyl)prop-2-en-1-one = 3,4,5-trihydroxy-6-{2-hydroxy-4-[(1E)-3-oxo-3-(2,3,4,6-tetrahydroxyphenyl)prop-1-en-1-yl]phenoxy}oxane-2-carboxylic acid (predicted data)
(2E)-3-(3,4-dihydroxyphenyl)-1-(2,3,4,6-tetrahydroxyphenyl)prop-2-en-1-one = 3,4,5-trihydroxy-6-{2-hydroxy-5-[3-oxo-3-(2,3,4,6-tetrahydroxyphenyl)prop-1-en-1-yl]phenoxy}oxane-2-carboxylic acid (predicted data)
(2E)-3-(3,4-dihydroxyphenyl)-1-(2,3,4,6-tetrahydroxyphenyl)prop-2-en-1-one = 6-{2-[3-(3,4-dihydroxyphenyl)prop-2-enoyl]-3,4,5-trihydroxyphenoxy}-3,4,5-trihydroxyoxane-2-carboxylic acid (predicted data)
(2E)-3-(3,4-dihydroxyphenyl)-1-(2,3,4,6-tetrahydroxyphenyl)prop-2-en-1-one = 6-{2-[3-(3,4-dihydroxyphenyl)prop-2-enoyl]-3,5,6-trihydroxyphenoxy}-3,4,5-trihydroxyoxane-2-carboxylic acid (predicted data)
(2E)-3-(3,4-dihydroxyphenyl)-1-(2,3,4,6-tetrahydroxyphenyl)prop-2-en-1-one = 6-{3-[3-(3,4-dihydroxyphenyl)prop-2-enoyl]-2,4,6-trihydroxyphenoxy}-3,4,5-trihydroxyoxane-2-carboxylic acid (predicted data)
(2E)-3-(3,4-dihydroxyphenyl)-1-(2,3,4,6-tetrahydroxyphenyl)prop-2-en-1-one = 6-{4-[(2E)-3-(3,4-dihydroxyphenyl)prop-2-enoyl]-2,3,5-trihydroxyphenoxy}-3,4,5-trihydroxyoxane-2-carboxylic acid (predicted data)
5,6,7-trihydroxy-2-(3-hydroxyphenyl)-3,4-dihydro-2H-1-benzopyran-4-one = 3,4,5-trihydroxy-6-[3-(5,6,7-trihydroxy-4-oxo-3,4-dihydro-2H-1-benzopyran-2-yl)phenoxy]oxane-2-carboxylic acid (predicted data)
5,6,7-trihydroxy-2-(3-hydroxyphenyl)-3,4-dihydro-2H-1-benzopyran-4-one = 6-{[6,7-dihydroxy-2-(3-hydroxyphenyl)-4-oxo-3,4-dihydro-2H-1-benzopyran-5-yl]oxy}-3,4,5-trihydroxyoxane-2-carboxylic acid (predicted data)
5,6,7-trihydroxy-2-(3-hydroxyphenyl)-3,4-dihydro-2H-1-benzopyran-4-one = 6-{[5,7-dihydroxy-2-(3-hydroxyphenyl)-4-oxo-3,4-dihydro-2H-1-benzopyran-6-yl]oxy}-3,4,5-trihydroxyoxane-2-carboxylic acid (predicted data)
5,6,7-trihydroxy-2-(3-hydroxyphenyl)-3,4-dihydro-2H-1-benzopyran-4-one = 6-{[5,6-dihydroxy-2-(3-hydroxyphenyl)-4-oxo-3,4-dihydro-2H-1-benzopyran-7-yl]oxy}-3,4,5-trihydroxyoxane-2-carboxylic acid (predicted data)
(2E)-3-(3-hydroxyphenyl)-1-(2,3,4,6-tetrahydroxyphenyl)prop-2-en-1-one = 3,4,5-trihydroxy-6-{3-[(1E)-3-oxo-3-(2,3,4,6-tetrahydroxyphenyl)prop-1-en-1-yl]phenoxy}oxane-2-carboxylic acid (predicted data)
(2E)-3-(3-hydroxyphenyl)-1-(2,3,4,6-tetrahydroxyphenyl)prop-2-en-1-one = 3,4,5-trihydroxy-6-{3,4,5-trihydroxy-2-[3-(3-hydroxyphenyl)prop-2-enoyl]phenoxy}oxane-2-carboxylic acid (predicted data)
(2E)-3-(3-hydroxyphenyl)-1-(2,3,4,6-tetrahydroxyphenyl)prop-2-en-1-one = 3,4,5-trihydroxy-6-{2,3,5-trihydroxy-6-[3-(3-hydroxyphenyl)prop-2-enoyl]phenoxy}oxane-2-carboxylic acid (predicted data)
(2E)-3-(3-hydroxyphenyl)-1-(2,3,4,6-tetrahydroxyphenyl)prop-2-en-1-one = 3,4,5-trihydroxy-6-{2,4,6-trihydroxy-3-[3-(3-hydroxyphenyl)prop-2-enoyl]phenoxy}oxane-2-carboxylic acid (predicted data)
(2E)-3-(3-hydroxyphenyl)-1-(2,3,4,6-tetrahydroxyphenyl)prop-2-en-1-one = 3,4,5-trihydroxy-6-{2,3,5-trihydroxy-4-[(2E)-3-(3-hydroxyphenyl)prop-2-enoyl]phenoxy}oxane-2-carboxylic acid (predicted data)
3-(3,4-dihydroxyphenyl)-1-(2,3,4,6-tetrahydroxyphenyl)propan-1-one = 3,4,5-trihydroxy-6-{2-hydroxy-4-[3-oxo-3-(2,3,4,6-tetrahydroxyphenyl)propyl]phenoxy}oxane-2-carboxylic acid (predicted data)
3-(3,4-dihydroxyphenyl)-1-(2,3,4,6-tetrahydroxyphenyl)propan-1-one = 3,4,5-trihydroxy-6-{2-hydroxy-5-[3-oxo-3-(2,3,4,6-tetrahydroxyphenyl)propyl]phenoxy}oxane-2-carboxylic acid (predicted data)
3-(3,4-dihydroxyphenyl)-1-(2,3,4,6-tetrahydroxyphenyl)propan-1-one = 6-{2-[3-(3,4-dihydroxyphenyl)propanoyl]-3,4,5-trihydroxyphenoxy}-3,4,5-trihydroxyoxane-2-carboxylic acid (predicted data)
3-(3,4-dihydroxyphenyl)-1-(2,3,4,6-tetrahydroxyphenyl)propan-1-one = 6-{2-[3-(3,4-dihydroxyphenyl)propanoyl]-3,5,6-trihydroxyphenoxy}-3,4,5-trihydroxyoxane-2-carboxylic acid (predicted data)
3-(3,4-dihydroxyphenyl)-1-(2,3,4,6-tetrahydroxyphenyl)propan-1-one = 6-{3-[3-(3,4-dihydroxyphenyl)propanoyl]-2,4,6-trihydroxyphenoxy}-3,4,5-trihydroxyoxane-2-carboxylic acid (predicted data)
3-(3,4-dihydroxyphenyl)-1-(2,3,4,6-tetrahydroxyphenyl)propan-1-one = 6-{4-[3-(3,4-dihydroxyphenyl)propanoyl]-2,3,5-trihydroxyphenoxy}-3,4,5-trihydroxyoxane-2-carboxylic acid (predicted data)
5,6,7-trihydroxy-2-(3,4,5-trihydroxyphenyl)-4H-chromen-4-one = 6-[2,3-dihydroxy-5-(5,6,7-trihydroxy-4-oxo-4H-chromen-2-yl)phenoxy]-3,4,5-trihydroxyoxane-2-carboxylic acid (predicted data)
5,6,7-trihydroxy-2-(3,4,5-trihydroxyphenyl)-4H-chromen-4-one = 6-[2,6-dihydroxy-4-(5,6,7-trihydroxy-4-oxo-4H-chromen-2-yl)phenoxy]-3,4,5-trihydroxyoxane-2-carboxylic acid (predicted data)
5,6,7-trihydroxy-2-(3,4,5-trihydroxyphenyl)-4H-chromen-4-one = 6-{[6,7-dihydroxy-4-oxo-2-(3,4,5-trihydroxyphenyl)-4H-chromen-5-yl]oxy}-3,4,5-trihydroxyoxane-2-carboxylic acid (predicted data)
5,6,7-trihydroxy-2-(3,4,5-trihydroxyphenyl)-4H-chromen-4-one = 6-{[5,7-dihydroxy-4-oxo-2-(3,4,5-trihydroxyphenyl)-4H-chromen-6-yl]oxy}-3,4,5-trihydroxyoxane-2-carboxylic acid (predicted data)
5,6,7-trihydroxy-2-(3,4,5-trihydroxyphenyl)-4H-chromen-4-one = 6-{[5,6-dihydroxy-4-oxo-2-(3,4,5-trihydroxyphenyl)-4H-chromen-7-yl]oxy}-3,4,5-trihydroxyoxane-2-carboxylic acid (predicted data)
2-(3,5-dihydroxyphenyl)-5,6-dihydroxy-7-methoxy-4H-chromen-4-one = 6-[3-(5,6-dihydroxy-7-methoxy-4-oxo-4H-chromen-2-yl)-5-hydroxyphenoxy]-3,4,5-trihydroxyoxane-2-carboxylic acid (predicted data)
2-(3,5-dihydroxyphenyl)-5,6-dihydroxy-7-methoxy-4H-chromen-4-one = 6-{[2-(3,5-dihydroxyphenyl)-6-hydroxy-7-methoxy-4-oxo-4H-chromen-5-yl]oxy}-3,4,5-trihydroxyoxane-2-carboxylic acid (predicted data)
2-(3,5-dihydroxyphenyl)-5,6-dihydroxy-7-methoxy-4H-chromen-4-one = 6-{[2-(3,5-dihydroxyphenyl)-5-hydroxy-7-methoxy-4-oxo-4H-chromen-6-yl]oxy}-3,4,5-trihydroxyoxane-2-carboxylic acid (predicted data)
5,6,7-trihydroxy-2-(3,4,5-trihydroxyphenyl)-3,4-dihydro-2H-1-benzopyran-4-one = 6-[2,3-dihydroxy-5-(5,6,7-trihydroxy-4-oxo-3,4-dihydro-2H-1-benzopyran-2-yl)phenoxy]-3,4,5-trihydroxyoxane-2-carboxylic acid (predicted data)
5,6,7-trihydroxy-2-(3,4,5-trihydroxyphenyl)-3,4-dihydro-2H-1-benzopyran-4-one = 6-[2,6-dihydroxy-4-(5,6,7-trihydroxy-4-oxo-3,4-dihydro-2H-1-benzopyran-2-yl)phenoxy]-3,4,5-trihydroxyoxane-2-carboxylic acid (predicted data)
5,6,7-trihydroxy-2-(3,4,5-trihydroxyphenyl)-3,4-dihydro-2H-1-benzopyran-4-one = 6-{[6,7-dihydroxy-4-oxo-2-(3,4,5-trihydroxyphenyl)-3,4-dihydro-2H-1-benzopyran-5-yl]oxy}-3,4,5-trihydroxyoxane-2-carboxylic acid (predicted data)
5,6,7-trihydroxy-2-(3,4,5-trihydroxyphenyl)-3,4-dihydro-2H-1-benzopyran-4-one = 6-{[5,7-dihydroxy-4-oxo-2-(3,4,5-trihydroxyphenyl)-3,4-dihydro-2H-1-benzopyran-6-yl]oxy}-3,4,5-trihydroxyoxane-2-carboxylic acid (predicted data)
5,6,7-trihydroxy-2-(3,4,5-trihydroxyphenyl)-3,4-dihydro-2H-1-benzopyran-4-one = 6-{[5,6-dihydroxy-4-oxo-2-(3,4,5-trihydroxyphenyl)-3,4-dihydro-2H-1-benzopyran-7-yl]oxy}-3,4,5-trihydroxyoxane-2-carboxylic acid (predicted data)
2-(3,5-dihydroxyphenyl)-5,6,7-trihydroxy-4H-chromen-4-one = 3,4,5-trihydroxy-6-[3-hydroxy-5-(5,6,7-trihydroxy-4-oxo-4H-chromen-2-yl)phenoxy]oxane-2-carboxylic acid (predicted data)
2-(3,5-dihydroxyphenyl)-5,6,7-trihydroxy-4H-chromen-4-one = 6-{[2-(3,5-dihydroxyphenyl)-6,7-dihydroxy-4-oxo-4H-chromen-5-yl]oxy}-3,4,5-trihydroxyoxane-2-carboxylic acid (predicted data)
2-(3,5-dihydroxyphenyl)-5,6,7-trihydroxy-4H-chromen-4-one = 6-{[2-(3,5-dihydroxyphenyl)-5,7-dihydroxy-4-oxo-4H-chromen-6-yl]oxy}-3,4,5-trihydroxyoxane-2-carboxylic acid (predicted data)
2-(3,5-dihydroxyphenyl)-5,6,7-trihydroxy-4H-chromen-4-one = 6-{[2-(3,5-dihydroxyphenyl)-5,6-dihydroxy-4-oxo-4H-chromen-7-yl]oxy}-3,4,5-trihydroxyoxane-2-carboxylic acid (predicted data)
(2E)-1-(2,3,4,6-tetrahydroxyphenyl)-3-(3,4,5-trihydroxyphenyl)prop-2-en-1-one = 6-{2,3-dihydroxy-5-[(1E)-3-oxo-3-(2,3,4,6-tetrahydroxyphenyl)prop-1-en-1-yl]phenoxy}-3,4,5-trihydroxyoxane-2-carboxylic acid (predicted data)
(2E)-1-(2,3,4,6-tetrahydroxyphenyl)-3-(3,4,5-trihydroxyphenyl)prop-2-en-1-one = 6-{2,6-dihydroxy-4-[(1E)-3-oxo-3-(2,3,4,6-tetrahydroxyphenyl)prop-1-en-1-yl]phenoxy}-3,4,5-trihydroxyoxane-2-carboxylic acid (predicted data)
(2E)-1-(2,3,4,6-tetrahydroxyphenyl)-3-(3,4,5-trihydroxyphenyl)prop-2-en-1-one = 3,4,5-trihydroxy-6-{3,4,5-trihydroxy-2-[3-(3,4,5-trihydroxyphenyl)prop-2-enoyl]phenoxy}oxane-2-carboxylic acid (predicted data)
(2E)-1-(2,3,4,6-tetrahydroxyphenyl)-3-(3,4,5-trihydroxyphenyl)prop-2-en-1-one = 3,4,5-trihydroxy-6-{2,3,5-trihydroxy-6-[3-(3,4,5-trihydroxyphenyl)prop-2-enoyl]phenoxy}oxane-2-carboxylic acid (predicted data)
(2E)-1-(2,3,4,6-tetrahydroxyphenyl)-3-(3,4,5-trihydroxyphenyl)prop-2-en-1-one = 3,4,5-trihydroxy-6-{2,4,6-trihydroxy-3-[3-(3,4,5-trihydroxyphenyl)prop-2-enoyl]phenoxy}oxane-2-carboxylic acid (predicted data)
(2E)-1-(2,3,4,6-tetrahydroxyphenyl)-3-(3,4,5-trihydroxyphenyl)prop-2-en-1-one = 3,4,5-trihydroxy-6-{2,3,5-trihydroxy-4-[(2E)-3-(3,4,5-trihydroxyphenyl)prop-2-enoyl]phenoxy}oxane-2-carboxylic acid (predicted data)
2-(3,5-dihydroxyphenyl)-5,6,7-trihydroxy-3,4-dihydro-2H-1-benzopyran-4-one = 3,4,5-trihydroxy-6-[3-hydroxy-5-(5,6,7-trihydroxy-4-oxo-3,4-dihydro-2H-1-benzopyran-2-yl)phenoxy]oxane-2-carboxylic acid (predicted data)
2-(3,5-dihydroxyphenyl)-5,6,7-trihydroxy-3,4-dihydro-2H-1-benzopyran-4-one = 6-{[2-(3,5-dihydroxyphenyl)-6,7-dihydroxy-4-oxo-3,4-dihydro-2H-1-benzopyran-5-yl]oxy}-3,4,5-trihydroxyoxane-2-carboxylic acid (predicted data)
2-(3,5-dihydroxyphenyl)-5,6,7-trihydroxy-3,4-dihydro-2H-1-benzopyran-4-one = 6-{[2-(3,5-dihydroxyphenyl)-5,7-dihydroxy-4-oxo-3,4-dihydro-2H-1-benzopyran-6-yl]oxy}-3,4,5-trihydroxyoxane-2-carboxylic acid (predicted data)
2-(3,5-dihydroxyphenyl)-5,6,7-trihydroxy-3,4-dihydro-2H-1-benzopyran-4-one = 6-{[2-(3,5-dihydroxyphenyl)-5,6-dihydroxy-4-oxo-3,4-dihydro-2H-1-benzopyran-7-yl]oxy}-3,4,5-trihydroxyoxane-2-carboxylic acid (predicted data)
5,6,7-trihydroxy-2-(2,3,4-trihydroxyphenyl)-4H-chromen-4-one = 6-[2,3-dihydroxy-6-(5,6,7-trihydroxy-4-oxo-4H-chromen-2-yl)phenoxy]-3,4,5-trihydroxyoxane-2-carboxylic acid (predicted data)
5,6,7-trihydroxy-2-(2,3,4-trihydroxyphenyl)-4H-chromen-4-one = 6-[2,3-dihydroxy-4-(5,6,7-trihydroxy-4-oxo-4H-chromen-2-yl)phenoxy]-3,4,5-trihydroxyoxane-2-carboxylic acid (predicted data)
5,6,7-trihydroxy-2-(2,3,4-trihydroxyphenyl)-4H-chromen-4-one = 6-[2,6-dihydroxy-3-(5,6,7-trihydroxy-4-oxo-4H-chromen-2-yl)phenoxy]-3,4,5-trihydroxyoxane-2-carboxylic acid (predicted data)
5,6,7-trihydroxy-2-(2,3,4-trihydroxyphenyl)-4H-chromen-4-one = 6-{[6,7-dihydroxy-4-oxo-2-(2,3,4-trihydroxyphenyl)-4H-chromen-5-yl]oxy}-3,4,5-trihydroxyoxane-2-carboxylic acid (predicted data)
5,6,7-trihydroxy-2-(2,3,4-trihydroxyphenyl)-4H-chromen-4-one = 6-{[5,7-dihydroxy-4-oxo-2-(2,3,4-trihydroxyphenyl)-4H-chromen-6-yl]oxy}-3,4,5-trihydroxyoxane-2-carboxylic acid (predicted data)
5,6,7-trihydroxy-2-(2,3,4-trihydroxyphenyl)-4H-chromen-4-one = 6-{[5,6-dihydroxy-4-oxo-2-(2,3,4-trihydroxyphenyl)-4H-chromen-7-yl]oxy}-3,4,5-trihydroxyoxane-2-carboxylic acid (predicted data)
5,6,7-trihydroxy-2-(2,3,4-trihydroxyphenyl)-3,4-dihydro-2H-1-benzopyran-4-one = 6-[2,3-dihydroxy-6-(5,6,7-trihydroxy-4-oxo-3,4-dihydro-2H-1-benzopyran-2-yl)phenoxy]-3,4,5-trihydroxyoxane-2-carboxylic acid (predicted data)
5,6,7-trihydroxy-2-(2,3,4-trihydroxyphenyl)-3,4-dihydro-2H-1-benzopyran-4-one = 6-[2,3-dihydroxy-4-(5,6,7-trihydroxy-4-oxo-3,4-dihydro-2H-1-benzopyran-2-yl)phenoxy]-3,4,5-trihydroxyoxane-2-carboxylic acid (predicted data)
5,6,7-trihydroxy-2-(2,3,4-trihydroxyphenyl)-3,4-dihydro-2H-1-benzopyran-4-one = 6-[2,6-dihydroxy-3-(5,6,7-trihydroxy-4-oxo-3,4-dihydro-2H-1-benzopyran-2-yl)phenoxy]-3,4,5-trihydroxyoxane-2-carboxylic acid (predicted data)
5,6,7-trihydroxy-2-(2,3,4-trihydroxyphenyl)-3,4-dihydro-2H-1-benzopyran-4-one = 6-{[6,7-dihydroxy-4-oxo-2-(2,3,4-trihydroxyphenyl)-3,4-dihydro-2H-1-benzopyran-5-yl]oxy}-3,4,5-trihydroxyoxane-2-carboxylic acid (predicted data)
5,6,7-trihydroxy-2-(2,3,4-trihydroxyphenyl)-3,4-dihydro-2H-1-benzopyran-4-one = 6-{[5,7-dihydroxy-4-oxo-2-(2,3,4-trihydroxyphenyl)-3,4-dihydro-2H-1-benzopyran-6-yl]oxy}-3,4,5-trihydroxyoxane-2-carboxylic acid (predicted data)